PWY-8140 in an organism or community that the file does not name
Subsystem of F_prausnitzii_A2165 (cumbof/muODE), a genome-scale metabolic model of an organism or community that the file does not name. It holds 5 reactions and 1 gene.

- L-Glutamine <-> D-Glutamine in the cytosol. glutamine racemase (EC 5.1.1.10, 5.1.1.1), encoded by CP022479_1_1400.
- L-Serine <-> D-Serine in the cytosol. serine racemase (EC 5.1.1.10, 5.1.1.1), encoded by CP022479_1_1400.
- Ornithine <-> D-Ornithine in the cytosol. ornithine racemase (EC 5.1.1.10, 5.1.1.1), encoded by CP022479_1_1400.
- L-Cysteine <-> D-Cysteine in the cytosol. 2-Amino-3-mercaptopropionic acid racemase (EC 5.1.1.10, 5.1.1.1), encoded by CP022479_1_1400.
- L-Amino acid <-> D-Amino acid in the cytosol. amino-acid racemase (EC 5.1.1.10, 5.1.1.1), encoded by CP022479_1_1400.